One subsystem of Generated from BioCyc Pathway/Genome Database (bernardnguyen/RetSynth), a genome-scale metabolic model of an organism or community that the file does not name: 5 reactions and 3 genes.

1. hydroxycinnamte-4-beta-glucosyltransferase, EC 2.4.1.126
   esculetin + UDP-alpha-D-glucose => 4-O-beta-D-glucosyl-esculetin + UDP + H+  (CCO-CYTOSOL)

2. RXN-13474, EC 2.1.1.-
   esculetin + S-adenosyl-L-methionine => isoscopoletin + S-adenosyl-L-homocysteine + H+  (CCO-CYTOSOL)
   Genes: (G-15223) or ()

3. esculetin-O-methyltransferase, EC 2.1.1.-
   isoscopoletin + S-adenosyl-L-methionine => scoparone + S-adenosyl-L-homocysteine + H+  (CCO-CYTOSOL)
   Genes: G-15223

4. RXN-14182, EC 2.4.1.-
   esculetin + UDP-alpha-D-glucose => esculin + UDP + H+  (CCO-CYTOSOL)
   Genes: G-15536

5. flavonol-3-O-glucosyltransferase, EC 2.4.1.-
   esculetin + UDP-alpha-D-glucose => 3-O-beta-D-glucosyl-esculetin + UDP + H+  (CCO-CYTOSOL)
   Genes: G-15204

Genes: G-15223, G-15536, G-15204

Subsystem: esculetin modification